One subsystem of Rhodopirellula_europaea_6C_1 (AuReMe/HoloInteract), a genome-scale metabolic model of Rhodopirellula europaea 6C: 5 reactions and 18 genes.
The model file names no subsystems; reactions are grouped by the subsystem or pathway that their identifiers have in BiGG, VMH, KEGG or MetaCyc, so a group may be only a fragment of its pathway.

1. 2,3,4-saturated-fatty-acid-[acp] reductase
   a trans-2-enoyl-[acyl-carrier protein] + NADH + H+ -> a 2,3,4-saturated fatty acyl-[acp] + NAD+  (cytosol)
   Genes: (BSI__Clin_U_DA1__k141_102776_152) or (BSI__Clin_U_DA1__k141_129098_249)

2. 3-oxoacyl-[acyl-carrier protein] synthase
   a 2,3,4-saturated fatty acyl-[acp] + a malonyl-[acp] + H+ -> a 3-oxoacyl-[acp] + CO2 + a soluble [acyl-carrier protein]  (cytosol)
   Genes: (BSI__Clin_U_DA1__k141_133205_171) or (BSI__Clin_U_DA1__k141_129098_107) or (BSI__Clin_U_DA1__k141_56524_42) or (BSI__Clin_U_DA1__k141_44837_164)

3. (3R)-3-Hydroxyacyl-[acyl-carrier-protein]:NADP+ oxidoreductase
   a 3-oxoacyl-[acp] + NADPH + H+ -> a (3R)-3-hydroxyacyl-[acyl-carrier protein] + NADP+  (cytosol)
   Genes: (BSI__Clin_U_DA1__k141_77131_22) or (BSI__Clin_U_DA1__k141_129098_52) or (BSI__Clin_U_DA1__k141_166343_69) or (BSI__Clin_U_DA1__k141_102776_198) or (BSI__Clin_U_DA1__k141_56524_40) or (BSI__Clin_U_DA1__k141_117963_25)

4. (3R)-3-hydroxyacyl-[acyl-carrier protein] hydro-lyase (trans-2-enoyl-[acyl-carrier protein]-forming)
   a (3R)-3-hydroxyacyl-[acyl-carrier protein] -> a trans-2-enoyl-[acyl-carrier protein] + H2O  (cytosol)
   Genes: (BSI__Clin_U_DA1__k141_44837_163) or (BSI__Clin_U_DA1__k141_102776_153) or (BSI__Clin_U_DA1__k141_71213_67) or (BSI__Clin_U_DA1__k141_77131_10) or (BSI__Clin_U_DA1__k141_44837_161)

5. 2,3,4-saturated fatty acyl-[acp] dehydrogenase
   NADPH + a trans-2-enoyl-[acyl-carrier protein] + H+ -> a 2,3,4-saturated fatty acyl-[acp] + NADP+  (cytosol)
   Genes: (BSI__Clin_U_DA1__k141_102776_152) or (BSI__Clin_U_DA1__k141_129098_249) or (BSI__Clin_U_DA1__k141_71213_74)

Genes: BSI__Clin_U_DA1__k141_102776_152, BSI__Clin_U_DA1__k141_129098_249, BSI__Clin_U_DA1__k141_71213_74, BSI__Clin_U_DA1__k141_44837_163, BSI__Clin_U_DA1__k141_102776_153, BSI__Clin_U_DA1__k141_71213_67, BSI__Clin_U_DA1__k141_77131_10, BSI__Clin_U_DA1__k141_44837_161, BSI__Clin_U_DA1__k141_77131_22, BSI__Clin_U_DA1__k141_129098_52, BSI__Clin_U_DA1__k141_166343_69, BSI__Clin_U_DA1__k141_102776_198, BSI__Clin_U_DA1__k141_56524_40, BSI__Clin_U_DA1__k141_117963_25, BSI__Clin_U_DA1__k141_133205_171, BSI__Clin_U_DA1__k141_129098_107, BSI__Clin_U_DA1__k141_56524_42, BSI__Clin_U_DA1__k141_44837_164

Subsystem: fatty acid elongation -- saturated